# Cardiolipin Biosynthesis CL(20:2(11Z,14Z)/18:0/14:0/14:0) (SMP0693783)

Organism: Rattus norvegicus
Category: Metabolite Pathway / Metabolic
Propagated by homology from SMP0238150

## Summary
Cardiolipin (CL) is an important component of the inner mitochondrial membrane where it constitutes about 20% of the total lipid composition. It is essential for the optimal function of numerous enzymes that are involved in mitochondrial energy metabolism (Wikipedia). Cardiolipin biosynthesis occurs mainly in the mitochondria, but there also exists an alternative synthesis route for CDP-diacylglycerol that takes place in the endoplasmic reticulum. This second route may supplement this pathway. All membrane-localized enzymes are coloured dark green in the image. First, dihydroxyacetone phosphate (or glycerone phosphate) from glycolysis is used by the cytosolic enzyme glycerol-3-phosphate dehydrogenase [NAD(+)] to synthesize sn-glycerol 3-phosphate. Second, the mitochondrial outer membrane enzyme glycerol-3-phosphate acyltransferase esterifies an acyl-group to the sn-1 position of sn-glycerol 3-phosphate to form 1-acyl-sn-glycerol 3-phosphate (lysophosphatidic acid or LPA). Third, the enzyme 1-acyl-sn-glycerol-3-phosphate acyltransferase converts LPA into phosphatidic acid (PA or 1,2-diacyl-sn-glycerol 3-phosphate) by esterifying an acyl-group to the sn-2 position of the glycerol backbone. PA is then transferred to the inner mitochondrial membrane to continue cardiolipin synthesis. Fourth, magnesium-dependent phosphatidate cytidylyltransferase catalyzes the conversion of PA into CDP-diacylglycerol. Fifth, CDP-diacylglycerol--glycerol-3-phosphate 3-phosphatidyltransferase synthesizes phosphatidylglycerophosphate (PGP). Sixth, phosphatidylglycerophosphatase and protein-tyrosine phosphatase dephosphorylates PGP to form phosphatidylglycerol (PG). Last, cardiolipin synthase catalyzes the synthesis of cardiolipin by transferring a phosphatidyl group from a second CDP-diacylglycerol to PG. It requires a divalent metal cation cofactor.

## References
PMID 15057822, PMID 22673903, PMID 15489334, PMID 15632090